One subsystem of 2702.191 (emmamglass/PATHGENN), a genome-scale metabolic model of Gardnerella vaginalis: 7 reactions and 7 genes.
The model file names no subsystems; reactions are grouped by the subsystem or pathway that their identifiers have in BiGG, VMH, KEGG or MetaCyc, so a group may be only a fragment of its pathway.
Gene identifiers with a prefix, such as gvg:HMPREF0421_20374, appear to be sequence matches in KEGG and can belong to other species.

- alpha-L-Arabinose ⇌ L-Ribulose in the cytosol. L-Arabinose aldose-ketose-isomerase (EC 5.3.1.4), encoded by gvg:HMPREF0421_20374.
- ATP + L-Ribulose ⇌ L-ribulose-5-phosphate + ADP + H+ in the cytosol. ATP:L-ribulose 5-phosphotransferase (EC 2.7.1.16), encoded by lpl:lp_3556.
- L-ribulose-5-phosphate ⇌ D-Xylulose5-phosphate in the cytosol. L-ribulose-5-phosphate 4-epimerase (EC 5.1.3.4), encoded by gvg:HMPREF0421_20373.
- D-Lyxulose + ATP ⇌ ADP + H+ + D-Xylulose5-phosphate in the cytosol. Xylulokinase (EC 2.7.1.17), encoded by gvg:HMPREF0421_21244.
- UTP + Glucose-1-phosphate ⇌ PPi + UDP-glucose in the cytosol. GALU (EC 2.7.7.9), encoded by gvh:HMPREF9231_0746.
- 2-Dehydro-3-deoxy-D-xylonate ⇌ Pyruvate + Glycolaldehyde in the cytosol. 2-Dehydro-3-Deoxy-D-Pentonate Glycolaldehyde-Lyase (Pyruvate-Forming) (EC 4.1.2.28), encoded by est:DN752_12410 or gvg:HMPREF0421_20691.
- alpha-D-Ribulose + ATP ⇌ ADP + H+ + D-Ribulose5-phosphate in the cytosol. ATP:D-ribulose 5-phosphotransferase (EC 2.7.1.16), encoded by lpl:lp_3556.

Genes: gvg:HMPREF0421_20373, gvg:HMPREF0421_20374, gvh:HMPREF9231_0746, est:DN752_12410, gvg:HMPREF0421_20691, lpl:lp_3556, gvg:HMPREF0421_21244

Subsystem: Pentose and glucuronate interconversions